A KEGG organism pathway
Organism: Vibrio vulnificus YJ016 (Prokaryotes > Bacteria > other Gammaproteobacteria > Vibrio)
Genes are placed on KEGG's reference pathway by orthology. The organism may not use every step.

Reaction sequence 1
(1) Pyruvate => (S)-2-Acetolactate. (S)-2-Acetolactate + CO2 <=> 2 Pyruvate (R00226, EC 2.2.1.6). Catalysed by acetolactate synthase I/II/III large subunit: VV0495, VV3240; acetolactate synthase I/III small subunit: VV0496; acetolactate synthase II small subunit: VV3241.
(2) (S)-2-Acetolactate <=> 3-Hydroxy-3-methyl-2-oxobutanoic acid (R05071, EC 1.1.1.86). Catalysed by ketol-acid reductoisomerase: VV0035.
(3) 3-Hydroxy-3-methyl-2-oxobutanoic acid => (R)-2,3-Dihydroxy-3-methylbutanoate. (R)-2,3-Dihydroxy-3-methylbutanoate + NADP+ <=> 3-Hydroxy-3-methyl-2-oxobutanoic acid + NADPH + H+ (R04440, EC 1.1.1.86). Catalysed by ketol-acid reductoisomerase: VV0035.
- Alternative to steps 2-3: (S)-2-Acetolactate => (R)-2,3-Dihydroxy-3-methylbutanoate. (R)-2,3-Dihydroxy-3-methylbutanoate + NADP+ <=> (S)-2-Acetolactate + NADPH + H+ (R04439, EC 1.1.1.86). Catalysed by ketol-acid reductoisomerase: VV0035.
(4) (R)-2,3-Dihydroxy-3-methylbutanoate => 3-Methyl-2-oxobutanoic acid. (R)-2,3-Dihydroxy-3-methylbutanoate <=> 3-Methyl-2-oxobutanoic acid + H2O (R04441, EC 4.2.1.9). Catalysed by dihydroxy-acid dehydratase: VV3243, VVA1581.
(5) 3-Methyl-2-oxobutanoic acid <=> L-Valine. L-Valine + 2-Oxoglutarate <=> 3-Methyl-2-oxobutanoic acid + L-Glutamate (R01214, EC 2.6.1.42). Catalysed by branched-chain amino acid aminotransferase: VV3242.
(6) New starting compound: 2-Oxobutanoate => (S)-2-Aceto-2-hydroxybutanoate. Pyruvate + 2-Oxobutanoate <=> (S)-2-Aceto-2-hydroxybutanoate + CO2 (R08648, EC 2.2.1.6). Catalysed by acetolactate synthase I/II/III large subunit: VV0495, VV3240; acetolactate synthase I/III small subunit: VV0496; acetolactate synthase II small subunit: VV3241.
(7) (S)-2-Aceto-2-hydroxybutanoate <=> (R)-3-Hydroxy-3-methyl-2-oxopentanoate (R05069, EC 1.1.1.86). Catalysed by ketol-acid reductoisomerase: VV0035.
(8) (R)-3-Hydroxy-3-methyl-2-oxopentanoate => (R)-2,3-Dihydroxy-3-methylpentanoate. (R)-2,3-Dihydroxy-3-methylpentanoate + NADP+ <=> (R)-3-Hydroxy-3-methyl-2-oxopentanoate + NADPH + H+ (R05068, EC 1.1.1.86). Catalysed by ketol-acid reductoisomerase: VV0035.
(9) (R)-2,3-Dihydroxy-3-methylpentanoate => (S)-3-Methyl-2-oxopentanoic acid. (R)-2,3-Dihydroxy-3-methylpentanoate <=> (S)-3-Methyl-2-oxopentanoic acid + H2O (R05070, EC 4.2.1.9). Catalysed by dihydroxy-acid dehydratase: VV3243, VVA1581.
(10) (S)-3-Methyl-2-oxopentanoic acid <=> L-Isoleucine. L-Isoleucine + 2-Oxoglutarate <=> (S)-3-Methyl-2-oxopentanoic acid + L-Glutamate (R02199, EC 2.6.1.42). Catalysed by branched-chain amino acid aminotransferase: VV3242.

Reaction sequence 2
(1) L-Aspartate => 4-Phospho-L-aspartate. ATP + L-Aspartate <=> ADP + 4-Phospho-L-aspartate (R00480, EC 2.7.2.4). Catalysed by aspartate kinase: VV2802, VV2959; bifunctional aspartokinase / homoserine dehydrogenase 1: VV0650; bifunctional aspartokinase / homoserine dehydrogenase 2: VV3007.
(2) 4-Phospho-L-aspartate => L-Aspartate 4-semialdehyde. L-Aspartate 4-semialdehyde + Orthophosphate + NADP+ <=> 4-Phospho-L-aspartate + NADPH + H+ (R02291, EC 1.2.1.11). Catalysed by aspartate-semialdehyde dehydrogenase: VV1171, VV2427.
(3) L-Aspartate 4-semialdehyde => (2S,4S)-4-Hydroxy-2,3,4,5-tetrahydrodipicolinate. L-Aspartate 4-semialdehyde + Pyruvate <=> (2S,4S)-4-Hydroxy-2,3,4,5-tetrahydrodipicolinate + H2O (R10147, EC 4.3.3.7). Catalysed by 4-hydroxy-tetrahydrodipicolinate synthase: VV2504, VVA1582.
(4) (2S,4S)-4-Hydroxy-2,3,4,5-tetrahydrodipicolinate => 2,3,4,5-Tetrahydrodipicolinate. 2,3,4,5-Tetrahydrodipicolinate + NAD+ + H2O <=> (2S,4S)-4-Hydroxy-2,3,4,5-tetrahydrodipicolinate + NADH + H+ (R04198, EC 1.17.1.8). Catalysed by 4-hydroxy-tetrahydrodipicolinate reductase: VV0623. Alternatively: 2,3,4,5-Tetrahydrodipicolinate + NADP+ + H2O <=> (2S,4S)-4-Hydroxy-2,3,4,5-tetrahydrodipicolinate + NADPH + H+ (R04199, EC 1.17.1.8). Catalysed by 4-hydroxy-tetrahydrodipicolinate reductase: VV0623.
(5) 2,3,4,5-Tetrahydrodipicolinate => N-Succinyl-2-L-amino-6-oxoheptanedioate. Succinyl-CoA + 2,3,4,5-Tetrahydrodipicolinate + H2O <=> CoA + N-Succinyl-2-L-amino-6-oxoheptanedioate (R04365, EC 2.3.1.117). Catalysed by 2,3,4,5-tetrahydropyridine-2,6-dicarboxylate N-succinyltransferase: VV2622.
(6) N-Succinyl-2-L-amino-6-oxoheptanedioate => N-Succinyl-LL-2,6-diaminoheptanedioate. N-Succinyl-LL-2,6-diaminoheptanedioate + 2-Oxoglutarate <=> N-Succinyl-2-L-amino-6-oxoheptanedioate + L-Glutamate (R04475, EC 2.6.1.17). Catalysed by acetylornithine/N-succinyldiaminopimelate aminotransferase: VV3054.
(7) N-Succinyl-LL-2,6-diaminoheptanedioate => LL-2,6-Diaminoheptanedioate. N-Succinyl-LL-2,6-diaminoheptanedioate + H2O <=> Succinate + LL-2,6-Diaminoheptanedioate (R02734, EC 3.5.1.18). Catalysed by succinyl-diaminopimelate desuccinylase: VV2500.
(8) LL-2,6-Diaminoheptanedioate <=> meso-2,6-Diaminoheptanedioate (R02735, EC 5.1.1.7). Catalysed by diaminopimelate epimerase: VV0087.
(9) meso-2,6-Diaminoheptanedioate => L-Lysine. meso-2,6-Diaminoheptanedioate <=> L-Lysine + CO2 (R00451, EC 4.1.1.20). Catalysed by diaminopimelate decarboxylase: VV0086.

Reaction sequence 3 (genes listed for only part of it)
(1) L-Aspartate => 4-Phospho-L-aspartate. Reaction R00480 (VV2802, VV2959, VV0650, VV3007), as in step 1 of reaction sequence 2.
(2) 4-Phospho-L-aspartate => L-Aspartate 4-semialdehyde. Reaction R02291 (VV1171, VV2427), as in step 2 of reaction sequence 2.
(3) L-Aspartate 4-semialdehyde => L-Homoserine. L-Homoserine + NAD+ <=> L-Aspartate 4-semialdehyde + NADH + H+ (R01773, EC 1.1.1.3). Catalysed by bifunctional aspartokinase / homoserine dehydrogenase 1: VV0650; bifunctional aspartokinase / homoserine dehydrogenase 2: VV3007. Alternatively: L-Homoserine + NADP+ <=> L-Aspartate 4-semialdehyde + NADPH + H+ (R01775, EC 1.1.1.3). Catalysed by bifunctional aspartokinase / homoserine dehydrogenase 1: VV0650; bifunctional aspartokinase / homoserine dehydrogenase 2: VV3007.
(4) L-Homoserine => O-Succinyl-L-homoserine. Succinyl-CoA + L-Homoserine <=> CoA + O-Succinyl-L-homoserine (R01777, EC 2.3.1.46). Catalysed by homoserine O-succinyltransferase/O-acetyltransferase: VV1492.
(5) O-Succinyl-L-homoserine => L-Cystathionine. O-Succinyl-L-homoserine + L-Cysteine <=> L-Cystathionine + Succinate (R03260, EC 2.5.1.48). Catalysed by cystathionine gamma-synthase: VV3008.
(6) From the product of step 3: L-Homoserine => O-Phospho-L-homoserine. ATP + L-Homoserine <=> ADP + O-Phospho-L-homoserine (R01771, EC 2.7.1.39). Catalysed by homoserine kinase: VV0651.
(7) O-Phospho-L-homoserine => L-Cystathionine. Reaction R13363. No gene is listed for this step.
(8) L-Cystathionine => L-Homocysteine. L-Cystathionine + H2O <=> L-Homocysteine + Ammonia + Pyruvate (R01286, EC 4.4.1.13). Catalysed by cysteine-S-conjugate beta-lyase: VV1399.
(9) L-Homocysteine => L-Methionine. 5-Methyltetrahydrofolate + L-Homocysteine <=> Tetrahydrofolate + L-Methionine (R00946, EC 2.1.1.13). Catalysed by 5-methyltetrahydrofolate--homocysteine methyltransferase: VV2960. Alternatively: 5-Methyltetrahydropteroyltri-L-glutamate + L-Homocysteine <=> Tetrahydropteroyltri-L-glutamate + L-Methionine (R04405, EC 2.1.1.14). Catalysed by 5-methyltetrahydropteroyltriglutamate--homocysteine methyltransferase: VV2135, VVA1491.

Reaction sequence 4
(1) 5-Phospho-alpha-D-ribose 1-diphosphate => 1-(5-Phospho-D-ribosyl)-ATP. 1-(5-Phospho-D-ribosyl)-ATP + Diphosphate <=> ATP + 5-Phospho-alpha-D-ribose 1-diphosphate (R01071, EC 2.4.2.17). Catalysed by ATP phosphoribosyltransferase: VV1350.
(2) 1-(5-Phospho-D-ribosyl)-ATP => Phosphoribosyl-AMP. 1-(5-Phospho-D-ribosyl)-ATP + H2O <=> Phosphoribosyl-AMP + Diphosphate (R04035, EC 3.6.1.31). Catalysed by phosphoribosyl-AMP cyclohydrolase / phosphoribosyl-ATP pyrophosphohydrolase: VV1357.
(3) Phosphoribosyl-AMP => 5-(5-Phospho-D-ribosylaminoformimino)-1-(5-phosphoribosyl)-imidazole-4-carboxamide. Phosphoribosyl-AMP + H2O <=> 5-(5-Phospho-D-ribosylaminoformimino)-1-(5-phosphoribosyl)-imidazole-4-carboxamide (R04037, EC 3.5.4.19). Catalysed by phosphoribosyl-AMP cyclohydrolase / phosphoribosyl-ATP pyrophosphohydrolase: VV1357.
(4) 5-(5-Phospho-D-ribosylaminoformimino)-1-(5-phosphoribosyl)-imidazole-4-carboxamide <=> N-(5'-Phospho-D-1'-ribulosylformimino)-5-amino-1-(5''-phospho-D-ribosyl)-4-imidazolecarboxamide (R04640, EC 5.3.1.16). Catalysed by phosphoribosylformimino-5-aminoimidazole carboxamide ribotide isomerase: VV1355.
(5) N-(5'-Phospho-D-1'-ribulosylformimino)-5-amino-1-(5''-phospho-D-ribosyl)-4-imidazolecarboxamide => D-erythro-1-(Imidazol-4-yl)glycerol 3-phosphate. N-(5'-Phospho-D-1'-ribulosylformimino)-5-amino-1-(5''-phospho-D-ribosyl)-4-imidazolecarboxamide + L-Glutamine <=> D-erythro-1-(Imidazol-4-yl)glycerol 3-phosphate + 1-(5'-Phosphoribosyl)-5-amino-4-imidazolecarboxamide + L-Glutamate (R04558, EC 4.3.2.10). Catalysed by imidazole glycerol-phosphate synthase subunit HisF: VV0319, VV0356, VV1356; imidazole glycerol-phosphate synthase subunit HisH: VV0318, VV0355, VV1354.
(6) D-erythro-1-(Imidazol-4-yl)glycerol 3-phosphate => 3-(Imidazol-4-yl)-2-oxopropyl phosphate. D-erythro-1-(Imidazol-4-yl)glycerol 3-phosphate <=> 3-(Imidazol-4-yl)-2-oxopropyl phosphate + H2O (R03457, EC 4.2.1.19). Catalysed by imidazoleglycerol-phosphate dehydratase / histidinol-phosphatase: VV1353.
(7) 3-(Imidazol-4-yl)-2-oxopropyl phosphate => L-Histidinol phosphate. L-Histidinol phosphate + 2-Oxoglutarate <=> 3-(Imidazol-4-yl)-2-oxopropyl phosphate + L-Glutamate (R03243, EC 2.6.1.9). Catalysed by histidinol-phosphate aminotransferase: VV1352.
(8) L-Histidinol phosphate => L-Histidinol. L-Histidinol phosphate + H2O <=> L-Histidinol + Orthophosphate (R03013, EC 3.1.3.15). Catalysed by imidazoleglycerol-phosphate dehydratase / histidinol-phosphatase: VV1353.
(9) L-Histidinol => L-Histidinal. L-Histidinol + NAD+ <=> L-Histidinal + NADH + H+ (R03012, EC 1.1.1.23). Catalysed by histidinol dehydrogenase: VV1351.
(10) L-Histidinal => L-Histidine. L-Histidinal + H2O + NAD+ <=> L-Histidine + NADH + H+ (R01163, EC 1.1.1.23). Catalysed by histidinol dehydrogenase: VV1351.

Reaction sequence 5
(1) Phosphoenolpyruvate + D-Erythrose 4-phosphate => 2-Dehydro-3-deoxy-D-arabino-heptonate 7-phosphate. Phosphoenolpyruvate + D-Erythrose 4-phosphate + H2O <=> 2-Dehydro-3-deoxy-D-arabino-heptonate 7-phosphate + Orthophosphate (R01826, EC 2.5.1.54). Catalysed by 3-deoxy-7-phosphoheptulonate synthase: VV0701, VV1637, VVA1106, VVA1298.
(2) 2-Dehydro-3-deoxy-D-arabino-heptonate 7-phosphate => 3-Dehydroquinate. 2-Dehydro-3-deoxy-D-arabino-heptonate 7-phosphate <=> 3-Dehydroquinate + Orthophosphate (R03083, EC 4.2.3.4). Catalysed by 3-dehydroquinate synthase: VV2988.
(3) 3-Dehydroquinate => 3-Dehydroshikimate. 3-Dehydroquinate <=> 3-Dehydroshikimate + H2O (R03084, EC 4.2.1.10). Catalysed by 3-dehydroquinate dehydratase II: VV3134.
(4) 3-Dehydroshikimate => Shikimate. Shikimate + NADP+ <=> 3-Dehydroshikimate + NADPH + H+ (R02413, EC 1.1.1.25). Catalysed by shikimate dehydrogenase: VV3215.
(5) Shikimate => Shikimate 3-phosphate. ATP + Shikimate <=> ADP + Shikimate 3-phosphate (R02412, EC 2.7.1.71). Catalysed by shikimate kinase: VV2989.
(6) Shikimate 3-phosphate => 5-O-(1-Carboxyvinyl)-3-phosphoshikimate. Phosphoenolpyruvate + Shikimate 3-phosphate <=> Orthophosphate + 5-O-(1-Carboxyvinyl)-3-phosphoshikimate (R03460, EC 2.5.1.19). Catalysed by 3-phosphoshikimate 1-carboxyvinyltransferase: VV2318.
(7) 5-O-(1-Carboxyvinyl)-3-phosphoshikimate => Chorismate. 5-O-(1-Carboxyvinyl)-3-phosphoshikimate <=> Chorismate + Orthophosphate (R01714, EC 4.2.3.5). Catalysed by chorismate synthase: VV2434.

Reaction sequence 6
(1) Chorismate => Anthranilate. Chorismate + Ammonia <=> Anthranilate + Pyruvate + H2O (R00985, EC 4.1.3.27). Catalysed by anthranilate synthase component I: VV1221; anthranilate synthase component II: VV1220. Alternatively: Chorismate + L-Glutamine <=> Anthranilate + Pyruvate + L-Glutamate (R00986, EC 4.1.3.27). Catalysed by anthranilate synthase component I: VV1221; anthranilate synthase component II: VV1220.
(2) Anthranilate => N-(5-Phospho-D-ribosyl)anthranilate. N-(5-Phospho-D-ribosyl)anthranilate + Diphosphate <=> Anthranilate + 5-Phospho-alpha-D-ribose 1-diphosphate (R01073, EC 2.4.2.18). Catalysed by anthranilate phosphoribosyltransferase: VV1219.
(3) N-(5-Phospho-D-ribosyl)anthranilate <=> 1-(2-Carboxyphenylamino)-1-deoxy-D-ribulose 5-phosphate (R03509, EC 5.3.1.24). Catalysed by indole-3-glycerol phosphate synthase / phosphoribosylanthranilate isomerase: VV1218.
(4) 1-(2-Carboxyphenylamino)-1-deoxy-D-ribulose 5-phosphate => Indoleglycerol phosphate. 1-(2-Carboxyphenylamino)-1-deoxy-D-ribulose 5-phosphate <=> Indoleglycerol phosphate + CO2 + H2O (R03508, EC 4.1.1.48). Catalysed by indole-3-glycerol phosphate synthase / phosphoribosylanthranilate isomerase: VV1218.
(5) Indoleglycerol phosphate => L-Tryptophan. L-Serine + Indoleglycerol phosphate <=> L-Tryptophan + D-Glyceraldehyde 3-phosphate + H2O (R02722, EC 4.2.1.20). Catalysed by tryptophan synthase alpha chain: VV1216; tryptophan synthase beta chain: VV1217.

Reaction sequence 7
(1) Glycerone phosphate <=> D-Glyceraldehyde 3-phosphate. D-Glyceraldehyde 3-phosphate <=> Glycerone phosphate (R01015, EC 5.3.1.1). Catalysed by triosephosphate isomerase (TIM): VV3025.
(2) D-Glyceraldehyde 3-phosphate <=> 3-Phospho-D-glyceroyl phosphate. D-Glyceraldehyde 3-phosphate + Orthophosphate + NAD+ <=> 3-Phospho-D-glyceroyl phosphate + NADH + H+ (R01061, EC 1.2.1.12). Catalysed by glyceraldehyde 3-phosphate dehydrogenase (phosphorylating): VV1147, VVA1232.
(3) 3-Phospho-D-glyceroyl phosphate <=> 3-Phospho-D-glycerate. ATP + 3-Phospho-D-glycerate <=> ADP + 3-Phospho-D-glyceroyl phosphate (R01512, EC 2.7.2.3). Catalysed by phosphoglycerate kinase: VV2858.
(4) 3-Phospho-D-glycerate <=> 2-Phospho-D-glycerate. 2-Phospho-D-glycerate <=> 3-Phospho-D-glycerate (R01518, EC 5.4.2.12). Catalysed by 2,3-bisphosphoglycerate-independent phosphoglycerate mutase: VV3082.
(5) 2-Phospho-D-glycerate <=> Phosphoenolpyruvate. 2-Phospho-D-glycerate <=> Phosphoenolpyruvate + H2O (R00658, EC 4.2.1.11). Catalysed by enolase 1/2/3: VV2818.
(6) Phosphoenolpyruvate => Pyruvate. ATP + Pyruvate <=> ADP + Phosphoenolpyruvate (R00200, EC 2.7.1.40). Catalysed by pyruvate kinase: VV0500, VV1289, VVA0713.

Reaction sequence 8
(1) L-Glutamate => N-Acetyl-L-glutamate. Acetyl-CoA + L-Glutamate <=> CoA + N-Acetyl-L-glutamate (R00259, EC 2.3.1.1). Catalysed by argininosuccinate lyase / amino-acid N-acetyltransferase: VV2999; amino-acid N-acetyltransferase: VV2611; N-acetylglutamate synthase: VVA1340.
(2) N-Acetyl-L-glutamate => N-Acetyl-L-glutamate 5-phosphate. ATP + N-Acetyl-L-glutamate <=> ADP + N-Acetyl-L-glutamate 5-phosphate (R02649, EC 2.7.2.8). Catalysed by acetylglutamate kinase: VV3001.
(3) N-Acetyl-L-glutamate 5-phosphate => N-Acetyl-L-glutamate 5-semialdehyde. N-Acetyl-L-glutamate 5-semialdehyde + Orthophosphate + NADP+ <=> N-Acetyl-L-glutamate 5-phosphate + NADPH + H+ (R03443, EC 1.2.1.38). Catalysed by N-acetyl-gamma-glutamyl-phosphate reductase: VV3002.
(4) N-Acetyl-L-glutamate 5-semialdehyde => N-Acetylornithine. N-Acetylornithine + 2-Oxoglutarate <=> N-Acetyl-L-glutamate 5-semialdehyde + L-Glutamate (R02283, EC 2.6.1.11). Catalysed by acetylornithine/N-succinyldiaminopimelate aminotransferase: VV3054.
(5) N-Acetylornithine => L-Ornithine. N-Acetylornithine + H2O <=> Acetate + L-Ornithine (R00669, EC 3.5.1.16). Catalysed by acetylornithine deacetylase: VV3003.

Reaction sequence 9
(1) D-Fructose 6-phosphate + D-Glyceraldehyde 3-phosphate <=> D-Erythrose 4-phosphate + D-Xylulose 5-phosphate (R01067, EC 2.2.1.1). Catalysed by transketolase: VV2862, VVA1102.
(2) D-Erythrose 4-phosphate + D-Fructose 6-phosphate <=> Sedoheptulose 7-phosphate + D-Glyceraldehyde 3-phosphate. Sedoheptulose 7-phosphate + D-Glyceraldehyde 3-phosphate <=> D-Erythrose 4-phosphate + D-Fructose 6-phosphate (R08575, EC 2.2.1.2). Catalysed by transaldolase: VVA1101.
(3) Sedoheptulose 7-phosphate + D-Glyceraldehyde 3-phosphate <=> D-Ribose 5-phosphate + D-Xylulose 5-phosphate (R01641, EC 2.2.1.1). Catalysed by transketolase: VV2862, VVA1102.
(4) D-Xylulose 5-phosphate <=> D-Ribulose 5-phosphate. D-Ribulose 5-phosphate <=> D-Xylulose 5-phosphate (R01529, EC 5.1.3.1). Catalysed by ribulose-phosphate 3-epimerase: VV2985.
(5) D-Ribulose 5-phosphate <=> D-Ribose 5-phosphate. D-Ribose 5-phosphate <=> D-Ribulose 5-phosphate (R01056, EC 5.3.1.6). Catalysed by ribose 5-phosphate isomerase A: VV2850.

Reaction sequence 10
(1) 3-Phospho-D-glycerate <=> 3-Phosphonooxypyruvate. 3-Phospho-D-glycerate + NAD+ <=> 3-Phosphonooxypyruvate + NADH + H+ (R01513, EC 1.1.1.95). Catalysed by D-3-phosphoglycerate dehydrogenase / 2-oxoglutarate reductase: VV2851, VVA1466.
(2) 3-Phosphonooxypyruvate <=> O-Phospho-L-serine. O-Phospho-L-serine + 2-Oxoglutarate <=> 3-Phosphonooxypyruvate + L-Glutamate (R04173, EC 2.6.1.52). Catalysed by phosphoserine aminotransferase: VV1451.
(3) O-Phospho-L-serine => L-Serine. O-Phospho-L-serine + H2O <=> L-Serine + Orthophosphate (R00582, EC 3.1.3.3). Catalysed by phosphoserine phosphatase: VV2674.

Reaction sequence 11
(1) Chorismate <=> Prephenate (R01715, EC 5.4.99.5). Catalysed by chorismate mutase / prephenate dehydratase: VV0709; chorismate mutase / prephenate dehydrogenase: VV0702.
(2) Prephenate => Phenylpyruvate. Prephenate <=> Phenylpyruvate + H2O + CO2 (R01373, EC 4.2.1.51, 4.2.1.91). Catalysed by cyclohexadienyl dehydratase: VV3248; chorismate mutase / prephenate dehydratase: VV0709.
(3) Phenylpyruvate => L-Phenylalanine. L-Phenylalanine + 2-Oxoglutarate <=> Phenylpyruvate + L-Glutamate (R00694, EC 2.6.1.1, 2.6.1.57, 2.6.1.9). Catalysed by aspartate aminotransferase: VVA0892; histidinol-phosphate aminotransferase: VV1352; aromatic-amino-acid transaminase: VV2096.

Reaction sequence 12
(1) Chorismate => Prephenate. Reaction R01715 (VV0709, VV0702), as in step 1 of reaction sequence 11.
(2) Prephenate => 3-(4-Hydroxyphenyl)pyruvate. Prephenate + NAD+ <=> 3-(4-Hydroxyphenyl)pyruvate + CO2 + NADH + H+ (R01728, EC 1.3.1.12). Catalysed by chorismate mutase / prephenate dehydrogenase: VV0702.
(3) 3-(4-Hydroxyphenyl)pyruvate => L-Tyrosine. L-Tyrosine + 2-Oxoglutarate <=> 3-(4-Hydroxyphenyl)pyruvate + L-Glutamate (R00734, EC 2.6.1.1, 2.6.1.57, 2.6.1.9). Catalysed by aspartate aminotransferase: VVA0892; histidinol-phosphate aminotransferase: VV1352; aromatic-amino-acid transaminase: VV2096.

Reaction sequence 13
(1) Oxaloacetate + Acetyl-CoA => Citrate. Citrate + CoA <=> Acetyl-CoA + H2O + Oxaloacetate (R00351, EC 2.3.3.1, 2.3.3.5). Catalysed by citrate synthase: VV1027; 2-methylcitrate synthase: VV1530.
(2) Citrate => Isocitrate. Citrate <=> cis-Aconitate + H2O (R01325, EC 4.2.1.3). Catalysed by aconitate hydratase 2 / 2-methylisocitrate dehydratase: VV2753. Then: Isocitrate <=> cis-Aconitate + H2O (R01900, EC 4.2.1.3). Catalysed by aconitate hydratase 2 / 2-methylisocitrate dehydratase: VV2753. Alternatively: Citrate <=> Isocitrate (R01324, EC 4.2.1.3). Catalysed by aconitate hydratase 2 / 2-methylisocitrate dehydratase: VV2753.
(3) Isocitrate => 2-Oxoglutarate. Isocitrate + NADP+ <=> Oxalosuccinate + NADPH + H+ (R01899, EC 1.1.1.42). Catalysed by isocitrate dehydrogenase: VV2325. Then: Oxalosuccinate <=> 2-Oxoglutarate + CO2 (R00268, EC 1.1.1.42). Catalysed by isocitrate dehydrogenase: VV2325. Alternatively: Isocitrate + NADP+ <=> 2-Oxoglutarate + CO2 + NADPH + H+ (R00267, EC 1.1.1.42). Catalysed by isocitrate dehydrogenase: VV2325.

Reaction sequence 14
(1) L-Glutamate => L-Glutamyl 5-phosphate. ATP + L-Glutamate <=> ADP + L-Glutamyl 5-phosphate (R00239, EC 2.7.2.11). Catalysed by glutamate 5-kinase: VV0858.
(2) L-Glutamyl 5-phosphate => L-Glutamate 5-semialdehyde. L-Glutamate 5-semialdehyde + Orthophosphate + NADP+ <=> L-Glutamyl 5-phosphate + NADPH + H+ (R03313, EC 1.2.1.41). Catalysed by glutamate-5-semialdehyde dehydrogenase: VV0859.
(3) L-Glutamate 5-semialdehyde => (S)-1-Pyrroline-5-carboxylate. L-Glutamate 5-semialdehyde <=> (S)-1-Pyrroline-5-carboxylate + H2O (R03314). Non-enzymatic.
(4) (S)-1-Pyrroline-5-carboxylate => L-Proline. L-Proline + NADP+ <=> (S)-1-Pyrroline-5-carboxylate + NADPH + H+ (R01251, EC 1.5.1.2). Catalysed by pyrroline-5-carboxylate reductase: VV2875.

Reaction sequence 15
(1) Carbamoyl phosphate + L-Ornithine => L-Citrulline. Carbamoyl phosphate + L-Ornithine <=> Orthophosphate + L-Citrulline (R01398, EC 2.1.3.3). Catalysed by ornithine carbamoyltransferase: VV2919.
(2) L-Citrulline + L-Aspartate => N-(L-Arginino)succinate. ATP + L-Citrulline + L-Aspartate <=> AMP + Diphosphate + N-(L-Arginino)succinate (R01954, EC 6.3.4.5). Catalysed by argininosuccinate synthase: VV3000.
(3) N-(L-Arginino)succinate => L-Arginine + Fumarate. N-(L-Arginino)succinate <=> Fumarate + L-Arginine (R01086, EC 4.3.2.1). Catalysed by argininosuccinate lyase / amino-acid N-acetyltransferase: VV2999.

Reaction sequence 16
(1) L-Serine => O-Acetyl-L-serine. L-Serine + Acetyl-CoA <=> O-Acetyl-L-serine + CoA (R00586, EC 2.3.1.30). Catalysed by serine O-acetyltransferase: VV3088.
(2) O-Acetyl-L-serine + Hydrogen sulfide => L-Cysteine. O-Acetyl-L-serine + Hydrogen sulfide <=> L-Cysteine + Acetate (R00897, EC 2.5.1.47). Catalysed by cysteine synthase: VV0979, VV1133.

Reaction sequence 17 (genes listed for only part of it)
(1) Pyruvate => (R)-2-Methylmalate. Reaction R07399. No gene is listed for this step.
(2) (R)-2-Methylmalate => 2-Methylmaleate. (R)-2-Methylmalate <=> 2-Methylmaleate + H2O (R03896, EC 4.2.1.35). Catalysed by 3-isopropylmalate/(R)-2-methylmalate dehydratase large subunit: VV0485; 3-isopropylmalate/(R)-2-methylmalate dehydratase small subunit: VV0484.
(3) 2-Methylmaleate => D-erythro-3-Methylmalate. 2-Methylmaleate + H2O <=> D-erythro-3-Methylmalate (R03898, EC 4.2.1.35). Catalysed by 3-isopropylmalate/(R)-2-methylmalate dehydratase large subunit: VV0485; 3-isopropylmalate/(R)-2-methylmalate dehydratase small subunit: VV0484.
(4) D-erythro-3-Methylmalate => 2-Oxobutanoate. 2-Oxobutanoate + CO2 + NADH + H+ <=> D-erythro-3-Methylmalate + NAD+ (R00994, EC 1.1.1.85). Catalysed by 3-isopropylmalate dehydrogenase: VV0486.

Reaction sequence 18 (genes listed for only part of it)
(1) L-Methionine => S-Adenosyl-L-methionine. Orthophosphate + Diphosphate + S-Adenosyl-L-methionine <=> ATP + L-Methionine + H2O (R00177, EC 2.5.1.6). Catalysed by S-adenosylmethionine synthetase: VV2863.
(2) S-Adenosyl-L-methionine => S-Adenosyl-L-homocysteine. Reaction R10404. No gene is listed for this step.
(3) S-Adenosyl-L-homocysteine => S-Ribosyl-L-homocysteine. S-Adenosyl-L-homocysteine + H2O <=> S-Ribosyl-L-homocysteine + Adenine (R00194, EC 3.2.2.9). Catalysed by adenosylhomocysteine nucleosidase: VV0635.
(4) S-Ribosyl-L-homocysteine => L-Homocysteine. S-Ribosyl-L-homocysteine <=> (S)-4,5-Dihydroxypentane-2,3-dione + L-Homocysteine (R01291, EC 4.4.1.21). Catalysed by S-ribosylhomocysteine lyase: VV2792.
(5) L-Homocysteine => L-Cystathionine. Reaction R10305. No gene is listed for this step.
(6) L-Cystathionine => L-Cysteine. Reaction R01001. No gene is listed for this step.

Reaction sequence 19 (genes listed for only part of it)
(1) D-Ribulose 5-phosphate + Formaldehyde <=> D-arabino-Hex-3-ulose 6-phosphate. Reaction R05338. No gene is listed for this step.
(2) D-arabino-Hex-3-ulose 6-phosphate <=> D-Fructose 6-phosphate. Reaction R05339. No gene is listed for this step.
(3) D-Fructose 6-phosphate <=> D-Fructose 1,6-bisphosphate. ATP + D-Fructose 6-phosphate <=> ADP + D-Fructose 1,6-bisphosphate (R00756, EC 2.7.1.11). Catalysed by 6-phosphofructokinase 1: VV3110.
(4) D-Fructose 1,6-bisphosphate <=> D-Glyceraldehyde 3-phosphate. D-Fructose 1,6-bisphosphate <=> Glycerone phosphate + D-Glyceraldehyde 3-phosphate (R01068, EC 4.1.2.13). Catalysed by fructose-bisphosphate aldolase, class II: VV2857.

Further reactions
- N-Acetyl-L-citrulline => L-Citrulline. N-Acetyl-L-citrulline + H2O <=> Acetate + L-Citrulline (R09107, EC 3.5.1.16). Catalysed by acetylornithine deacetylase: VV3003.
- L-Threonine => 2-Oxobutanoate. L-Threonine <=> 2-Oxobutanoate + Ammonia (R00996, EC 4.3.1.19). Catalysed by threonine dehydratase: VV3244.
- O-Phospho-L-homoserine => L-Threonine. O-Phospho-L-homoserine + H2O <=> L-Threonine + Orthophosphate (R01466, EC 4.2.3.1). Catalysed by threonine synthase: VV0652.
- Prephenate => L-Arogenate. Oxaloacetate + L-Arogenate <=> L-Aspartate + Prephenate (R01731, EC 2.6.1.57). Catalysed by aromatic-amino-acid transaminase: VV2096.
- L-Arogenate => L-Phenylalanine. L-Arogenate <=> L-Phenylalanine + H2O + CO2 (R00691, EC 4.2.1.51, 4.2.1.91). Catalysed by cyclohexadienyl dehydratase: VV3248; chorismate mutase / prephenate dehydratase: VV0709.
- D-Ribose 5-phosphate => 5-Phospho-alpha-D-ribose 1-diphosphate. ATP + D-Ribose 5-phosphate <=> AMP + 5-Phospho-alpha-D-ribose 1-diphosphate (R01049, EC 2.7.6.1). Catalysed by ribose-phosphate pyrophosphokinase: VV0926.
- L-Aspartate 4-semialdehyde => L-2,4-Diaminobutanoate. L-Glutamate + L-Aspartate 4-semialdehyde <=> 2-Oxoglutarate + L-2,4-Diaminobutanoate (R06977, EC 2.6.1.76). Catalysed by diaminobutyrate-2-oxoglutarate transaminase: VV1236.
- 3-Methyl-2-oxobutanoic acid => alpha-Isopropylmalate. alpha-Isopropylmalate + CoA <=> Acetyl-CoA + 3-Methyl-2-oxobutanoic acid + H2O (R01213, EC 2.3.3.13). Catalysed by 2-isopropylmalate synthase: VV0487.
- alpha-Isopropylmalate => (2R,3S)-3-Isopropylmalate. (2R,3S)-3-Isopropylmalate <=> alpha-Isopropylmalate (R10170, EC 4.2.1.33). Catalysed by 3-isopropylmalate/(R)-2-methylmalate dehydratase large subunit: VV0485; 3-isopropylmalate/(R)-2-methylmalate dehydratase small subunit: VV0484.
- (2R,3S)-3-Isopropylmalate => 4-Methyl-2-oxopentanoate. (2R,3S)-3-Isopropylmalate + NAD+ <=> 4-Methyl-2-oxopentanoate + CO2 + NADH + H+ (R10052, EC 1.1.1.85). Catalysed by 3-isopropylmalate dehydrogenase: VV0486.
- L-Aspartate <=> Oxaloacetate. L-Aspartate + 2-Oxoglutarate <=> Oxaloacetate + L-Glutamate (R00355, EC 2.6.1.1). Catalysed by aspartate aminotransferase: VVA0892.
- L-Aspartate => L-Asparagine. ATP + L-Aspartate + L-Glutamine + H2O <=> AMP + Diphosphate + L-Asparagine + L-Glutamate (R00578, EC 6.3.5.4). Catalysed by asparagine synthase (glutamine-hydrolysing): VV1007.
- L-Glutamate => L-Glutamine. ATP + L-Glutamate + Ammonia <=> ADP + Orthophosphate + L-Glutamine (R00253, EC 6.3.1.2). Catalysed by glutamine synthetase: VV0199.
- L-Glutamine => L-Glutamate. 2 L-Glutamate + NADP+ <=> L-Glutamine + 2-Oxoglutarate + NADPH + H+ (R00114, EC 1.4.1.13). Catalysed by glutamate synthase (NADPH) large chain: VV0639, VV0641; glutamate synthase (NADPH) small chain: VV0638, VV0640.
- L-Threonine <=> Glycine. L-Threonine <=> Glycine + Acetaldehyde (R00751, EC 4.1.2.48). Catalysed by threonine aldolase: VVA0561.
- Glycine <=> L-Serine. 5,10-Methylenetetrahydrofolate + Glycine + H2O <=> Tetrahydrofolate + L-Serine (R00945, EC 2.1.2.1). Catalysed by glycine hydroxymethyltransferase: VV0898, VVA0693.
- L-Serine => Pyruvate. L-Serine <=> Pyruvate + Ammonia (R00220, EC 4.3.1.17, 4.3.1.19). Catalysed by L-serine dehydratase: VV2085, VVA0104, VVA0496; threonine dehydratase: VV3244.
- 2-Oxoglutarate <=> L-Glutamate. L-Alanine + 2-Oxoglutarate <=> Pyruvate + L-Glutamate (R00258, EC 2.6.1.2). Catalysed by alanine-synthesizing transaminase: VV1114.
- (S)-1-Pyrroline-5-carboxylate => L-Proline. L-Proline + NAD+ <=> (S)-1-Pyrroline-5-carboxylate + NADH + H+ (R01248, EC 1.5.1.2). Catalysed by pyrroline-5-carboxylate reductase: VV2875.
- O-Phospho-L-serine => L-Cysteine. O-Phospho-L-serine + Hydrogen sulfide <=> L-Cysteine + Orthophosphate (R07274, EC 2.5.1.47). Catalysed by cysteine synthase: VV0979, VV1133.
- L-Phenylalanine => L-Tyrosine. Tetrahydrobiopterin + L-Phenylalanine + Oxygen <=> Dihydrobiopterin + L-Tyrosine + H2O (R01795, EC 1.14.16.1). Catalysed by phenylalanine-4-hydroxylase: VVA1005.
- L-Histidinol => L-Histidine. L-Histidinol + 2 NAD+ + H2O <=> L-Histidine + 2 NADH + 2 H+ (R01158, EC 1.1.1.23). Catalysed by histidinol dehydrogenase: VV1351.
- L-Leucine <=> 4-Methyl-2-oxopentanoate. L-Leucine + 2-Oxoglutarate <=> 4-Methyl-2-oxopentanoate + L-Glutamate (R01090, EC 2.6.1.42). Catalysed by branched-chain amino acid aminotransferase: VV3242.

Name of this pathway: Biosynthesis of amino acids - Vibrio vulnificus YJ016
KEGG pathway vvy01230
Class: Pathway map

This map presents a modular architecture of the biosynthesis pathways of twenty amino acids, which may be viewed as consisting of the core part and its extensions. The core part is the KEGG module for conversion of three-carbon compounds from glyceraldehyde-3P to pyruvate, together with the pathways around serine and glycine. This KEGG module is the most conserved one in the KEGG MODULE database and is found in almost all the completely sequenced genomes. The extensions are the pathways containing the reaction modules RM001, RM033, RM032, and RM002 for biosynthesis of branched-chain amino acids (left) and basic amino acids (bottom), and the pathways for biosynthesis of histidine and aromatic amino acids (top right). It is interesting to note that the so-called essential amino acids that cannot be synthesized in human and other organisms generally appear in these extensions. Furthermore, the bottom extension of basic amino acids appears to be most divergent containing multiple pathways for lysine biosynthesis and multiple gene sets for arginine biosynthesis.

Modules complete in this genome
- Valine/isoleucine biosynthesis, pyruvate => valine / 2-oxobutanoate => isoleucine (M00019)
- Serine biosynthesis, glycerate-3P => serine (M00020)
- Cysteine biosynthesis, serine => cysteine (M00021)
- Shikimate pathway, phosphoenolpyruvate + erythrose-4P => chorismate (M00022)
- Tryptophan biosynthesis, chorismate => tryptophan (M00023)
- Phenylalanine biosynthesis, chorismate => phenylpyruvate => phenylalanine (M00024)
- Tyrosine biosynthesis, chorismate => HPP => tyrosine (M00025)
- Histidine biosynthesis, PRPP => histidine (M00026)
- Ornithine biosynthesis, glutamate => ornithine (M00028)
- Citrate cycle, first carbon oxidation, oxaloacetate => 2-oxoglutarate (M00010)
- Glycolysis, core module involving three-carbon compounds (M00002)
- PRPP biosynthesis, ribose-5P => PRPP (M00005)
- Pentose phosphate pathway, non-oxidative phase, fructose-6P => ribose-5P (M00007)
- Proline biosynthesis, glutamate => proline (M00015)
- Lysine biosynthesis, succinyl-DAP pathway, aspartate => lysine (M00016)
- Methionine biosynthesis, aspartate => homoserine => methionine (M00017)
- Threonine biosynthesis, aspartate => homoserine => threonine (M00018)
- Isoleucine biosynthesis, threonine => 2-oxobutanoate => isoleucine (M00570)
- Leucine biosynthesis, 2-oxoisovalerate => 2-oxoisocaproate (M00432)
- Arginine biosynthesis, ornithine => arginine (M00844)
